# Arginine biosynthesis - Corynebacterium pseudotuberculosis CS_10
KEGG pathway cpsu00220
Organism: Corynebacterium pseudotuberculosis CS_10 (Prokaryotes > Bacteria > Actinomycetota > Corynebacterium)
The steps and any description are KEGG's general ones. This genome's genes are matched to them by orthology.
Class: Metabolism > Amino acid metabolism

[Ornithine biosynthesis, glutamate => ornithine (module M00028, complete in this genome)]
1. L-Glutamate => N-Acetyl-L-glutamate. Acetyl-CoA + L-Glutamate <=> CoA + N-Acetyl-L-glutamate (R00259, EC 2.3.1.1). Catalysed by glutamate N-acetyltransferase / amino-acid N-acetyltransferase: CPTB_00016; N-acetylglutamate synthase: CPTB_01324.
2. N-Acetyl-L-glutamate => N-Acetyl-L-glutamate 5-phosphate. ATP + N-Acetyl-L-glutamate <=> ADP + N-Acetyl-L-glutamate 5-phosphate (R02649, EC 2.7.2.8). Catalysed by acetylglutamate kinase: CPTB_00015.
3. N-Acetyl-L-glutamate 5-phosphate => N-Acetyl-L-glutamate 5-semialdehyde. N-Acetyl-L-glutamate 5-semialdehyde + Orthophosphate + NADP+ <=> N-Acetyl-L-glutamate 5-phosphate + NADPH + H+ (R03443, EC 1.2.1.38). Catalysed by N-acetyl-gamma-glutamyl-phosphate reductase: CPTB_00017.
4. N-Acetyl-L-glutamate 5-semialdehyde => N-Acetylornithine. N-Acetylornithine + 2-Oxoglutarate <=> N-Acetyl-L-glutamate 5-semialdehyde + L-Glutamate (R02283, EC 2.6.1.11). Catalysed by acetylornithine/N-succinyldiaminopimelate aminotransferase: CPTB_00014.
5. N-Acetylornithine <=> L-Ornithine. N-Acetylornithine + L-Glutamate <=> L-Ornithine + N-Acetyl-L-glutamate (R02282, EC 2.3.1.35). Catalysed by glutamate N-acetyltransferase / amino-acid N-acetyltransferase: CPTB_00016.

[Arginine biosynthesis, ornithine => arginine (module M00844, complete in this genome)]
1. Carbamoyl phosphate + L-Ornithine => L-Citrulline. Carbamoyl phosphate + L-Ornithine <=> Orthophosphate + L-Citrulline (R01398, EC 2.1.3.3). Catalysed by ornithine carbamoyltransferase: CPTB_00013.
2. L-Citrulline + L-Aspartate => N-(L-Arginino)succinate. ATP + L-Citrulline + L-Aspartate <=> AMP + Diphosphate + N-(L-Arginino)succinate (R01954, EC 6.3.4.5). Catalysed by argininosuccinate synthase: CPTB_00011.
3. N-(L-Arginino)succinate => L-Arginine + Fumarate. N-(L-Arginino)succinate <=> Fumarate + L-Arginine (R01086, EC 4.3.2.1). Catalysed by argininosuccinate lyase: CPTB_00010.

[Ornithine-ammonia cycle (module M00978, partly present)]
1. Ammonia => L-Glutamine. ATP + L-Glutamate + Ammonia <=> ADP + Orthophosphate + L-Glutamine (R00253, EC 6.3.1.2). Catalysed by glutamine synthetase: CPTB_01685, CPTB_01730.
2. L-Glutamine => Carbamoyl phosphate. 2 ATP + L-Glutamine + HCO3- + H2O <=> 2 ADP + Orthophosphate + L-Glutamate + Carbamoyl phosphate (R00575, EC 6.3.5.5). Catalysed by carbamoyl-phosphate synthase large subunit: CPTB_02061; carbamoyl-phosphate synthase small subunit: CPTB_02060.
3. Carbamoyl phosphate => L-Citrulline. Reaction R01398 (CPTB_00013), as in step 1 of module M00844.
4. L-Citrulline => N-(L-Arginino)succinate. Reaction R01954 (CPTB_00011), as in step 2 of module M00844.
5. N-(L-Arginino)succinate => L-Arginine. Reaction R01086 (CPTB_00010), as in step 3 of module M00844.
6. L-Arginine => CO2 + Ammonia. Reaction R13308. No gene is listed for this step.

[Further reactions]
* L-Glutamate <=> Ammonia. L-Glutamate + NADP+ + H2O <=> 2-Oxoglutarate + Ammonia + NADPH + H+ (R00248, EC 1.4.1.4). Catalysed by glutamate dehydrogenase (NADP+): CPTB_01838.
* L-Glutamine => Ammonia. L-Glutamine + H2O <=> L-Glutamate + Ammonia (R00256, EC 3.5.1.2, 6.3.5.5). Catalysed by carbamoyl-phosphate synthase large subunit: CPTB_02061; carbamoyl-phosphate synthase small subunit: CPTB_02060; phosphoribosylformylglycinamidine synthase subunit PurQ / glutaminase: CPTB_01419.
* Urea => Ammonia + HCO3-. Urea + 2 H2O <=> HCO3- + 2 Ammonia (R13420, EC 3.5.1.5). Catalysed by urease subunit alpha: CPTB_01218; urease subunit beta: CPTB_01216; urease subunit gamma: CPTB_01214.
* 2-Oxoglutarate => L-Glutamate. L-Alanine + 2-Oxoglutarate <=> Pyruvate + L-Glutamate (R00258, EC 2.6.1.2). Catalysed by alanine-synthesizing transaminase: CPTB_01211.

[Compounds on the reference map, across all species]
CO2; Ammonia; L-Glutamate; 2-Oxoglutarate; L-Aspartate; L-Arginine; L-Glutamine; L-Ornithine; Urea; Fumarate; Carbamoyl phosphate; L-Citrulline; N-Acetylornithine; N-Acetyl-L-glutamate; Urea-1-carboxylate; N-Acetyl-L-glutamate 5-semialdehyde; N-(L-Arginino)succinate; N-Acetyl-L-glutamate 5-phosphate; N-Acetyl-L-citrulline; LysW-L-glutamate; LysW-L-glutamyl 5-phosphate; LysW-L-glutamate 5-semialdehyde; LysW-L-ornithine

[Modules complete in this genome]
* Ornithine biosynthesis, glutamate => ornithine (M00028)
* Arginine biosynthesis, ornithine => arginine (M00844)

[Related pathways]
* Citrate cycle (TCA cycle); Pyrimidine metabolism; Alanine, aspartate and glutamate metabolism; Arginine and proline metabolism; D-Amino acid metabolism; Nitrogen metabolism
